SRR9220382.asm1 (Gibbons-Lab/2021_microbiome_course_data): Valine, leucine and isoleucine degradation
Organism: an organism or community that the file does not name
5 reactions and 3 genes.
The model file names no subsystems; reactions are grouped by the subsystem or pathway that their identifiers have in BiGG, VMH, KEGG or MetaCyc, so a group may be only a fragment of its pathway.

1. Methylcrotonoyl-CoA carboxylase, EC 6.4.1.4
   3-Methylbut-2-enoyl-CoA + ATP + Bicarbonate => 3-Methylglutaconyl-CoA + ADP + H+ + Phosphate  (cytosol)
   Genes: k141_9_221 and k141_9_222

2. Methylglutaconyl-CoA hydratase, EC 4.2.1.18
   3-Methylglutaconyl-CoA + H2O <=> Hydroxymethylglutaryl CoA  (cytosol)

3. 2-oxoisovalerate dehydrogenase (acylating; 4-methyl-2-oxopentaoate), EC 1.2.1.25
   4-Methyl-2-oxopentanoate + CoA + NAD+ <=> CO2 + Isovaleryl-CoA + NADH  (cytosol)
   Genes: k141_7_57

4. 2-oxoisovalerate dehydrogenase (acylating; 3-methyl-2-oxobutanoate), EC 1.2.1.25
   3-Methyl-2-oxobutanoate + CoA + NAD+ => CO2 + Isobutyryl-CoA + NADH  (cytosol)
   Genes: k141_7_57

5. 2-oxoisovalerate dehydrogenase (acylating; 3-methyl-2-oxopentanoate), EC 1.2.1.25
   (S)-3-Methyl-2-oxopentanoate + CoA + NAD+ => 2-Methylbutanoyl-CoA + CO2 + NADH  (cytosol)
   Genes: k141_7_57

Genes: k141_9_221, k141_9_222, k141_7_57